filtered-Reactions.tbl (DriesClose/Validation-PaRMMoSaHN): brassinolide biosynthesis I
Organism: an organism or community that the file does not name
8 reactions and 2 genes.

reaction | equation | compartment | EC | gene rule | PMID
rxn01583_c0: 5alpha-pregnane-3,20-dione:NADP+ 5-oxidoreductase | H+ + NADPH + Progesterone => NADP + 5alpha-Pregnane-3,20-dione | cytosol | 1.3.1.22, 1.3.1.4, 1.3.1.30 | KDHFCO_06800 | -
rxn01901_c0: 5alpha-cholestan-3-one:NADP+ delta4-oxidoreductase | H+ + NADPH + Cholestenone => NADP + 5alpha-Cholestan-3-one | cytosol | 1.3.1.22, 1.3.1.4, 1.3.1.30 | KDHFCO_06800 | -
rxn02069_c0: 4,5alpha-dihydrocortisone:NADP+ delta4-oxidoreductase | H+ + NADPH + Cortisone => NADP + 4,5alpha-Dihydrocortisone | cytosol | 1.3.1.22, 1.3.1.4, 1.3.1.30 | KDHFCO_06800 | -
rxn14322_c0: 5alpha-Dihydrodeoxycorticosterone:NADP+ 5-oxidoreductase | H+ + NADPH + DOC => NADP + Allopregnane-21-ol-3,20-dione | cytosol | 1.3.1.22, 1.3.1.4, 1.3.1.30 | KDHFCO_06800 | -
rxn41954_c0: 3beta-hydroxycholanate 3-dehydrogenase (NAD+) forming isoLCA | NAD + Isolithocholate <=> H+ + NADH + 3-Oxo-5beta-cholanate | cytosol | 1.1.1.357 | KDHFCO_09150 | -
rxn42689_c0: 3beta-hydroxycholanate 3-dehydrogenase (NADP+) forming isoLCA | NADP + Isolithocholate <=> H+ + NADPH + 3-Oxo-5beta-cholanate | cytosol | 1.1.1.357 | KDHFCO_09150 | -
rxn42927_c0: 3beta-hydroxycholanate 3-dehydrogenase (NAD+) forming isoDCA | NAD + 3beta,12alpha-dihydroxy-5beta-cholan-24-oate <=> H+ + NADH + (5beta,12alpha)-12-hydroxy-3-oxocholan-24-oate | cytosol | 1.1.1.357 | KDHFCO_09150 | -
rxn48035_c0: 3beta-hydroxycholanate 3-dehydrogenase (NADP+) forming isoDCA | NADP + 3beta,12alpha-dihydroxy-5beta-cholan-24-oate <=> H+ + NADPH + (5beta,12alpha)-12-hydroxy-3-oxocholan-24-oate | cytosol | 1.1.1.357 | KDHFCO_09150 | -

Genes: KDHFCO_06800, KDHFCO_09150